CoA synthesis in Salmonella enterica subsp enterica serovar Choleraesuis str
Subsystem of AGORA2 Salmonella enterica subsp enterica serovar Choleraesuis str, a genome-scale metabolic model of Salmonella enterica subsp enterica serovar Choleraesuis str, version 2.01. It holds 13 reactions and 12 genes.

- ATP + pantetheine <=> ADP + H+ + Pantetheine 4-phosphate in the cytosol. ATP:Pantothenate 4-Phosphotransferase (EC 2.7.1.33), encoded by 321314.9.4638_7.peg.
- ATP + H+ + Pantetheine 4-phosphate => Dephospho-CoA + Diphosphate in the cytosol. Phosphopantetheine Adenylyltransferase (Ec 2.7.7.3), encoded by 321314.9.4221_15.peg.
- ATP + Dephospho-CoA => ADP + CoA + H+ in the cytosol. Dephospho Coenzyme A Kinase (EC 2.7.1.24), encoded by 321314.9.385_12.peg.
- 2-Dehydropantoate <=> 3-methyl-2-oxobutanoate + formaldehyde in the cytosol. 2 dehydropantoate formaldehyde lyase 3 methyl 2 oxobutanoate forming, encoded by SEEC0708_RS21570.
- 3-methyl-2-oxobutanoate + H2O + 5,10-Methylenetetrahydrofolate => 2-Dehydropantoate + 5,6,7,8-Tetrahydrofolate in the cytosol. 3-methyl-2-oxobutanoate hydroxymethyltransferase (EC 2.1.2.11), encoded by 321314.9.429.peg.
- 2-Dehydropantoate + H+ + NADPH => NADP+ + (R)-Pantoate in the cytosol. 2-dehydropantoate 2-reductase (EC 1.1.1.169), encoded by 321314.9.3065.peg or 321314.9.756.peg.
- beta-alanine + ATP + (R)-Pantoate => AMP + H+ + (R)-Pantothenate + Diphosphate in the cytosol. pantothenate synthase (EC 6.3.2.1), encoded by 321314.9.428.peg.
- ATP + (R)-Pantothenate => D-4-Phosphopantothenate + ADP + H+ in the cytosol. Pantothenate Kinase (EC 2.7.1.33), encoded by 321314.9.4638_7.peg.
- D-4-Phosphopantothenate + ATP + L-cysteine => N-((R)-4-Phosphopantothenoyl)-L-cysteine + AMP + H+ + Diphosphate in the cytosol. Phosphopantothenate-Cysteine Ligase (EC 6.3.2.-, 6.3.2.5), encoded by SEEC0708_RS00575.
- N-((R)-4-Phosphopantothenoyl)-L-cysteine + H+ => CO2 + Pantetheine 4-phosphate in the cytosol. Phosphopantothenoylcysteine Decarboxylase (EC 4.1.1.36), encoded by 321314.9.4226.peg.
- D-4-Phosphopantothenate + CTP + L-cysteine => N-((R)-4-Phosphopantothenoyl)-L-cysteine + CMP + H+ + Diphosphate in the cytosol. (R)-4-Phosphopantothenate:L-Cysteine Ligase Ec:6.3.2.5, encoded by 321314.9.4226.peg.
- apoprotein + CoA => acyl carrier protein + H+ + adenosine 3,5-bismonophosphate(4-) in the cytosol. acyl-carrier protein synthase (EC 2.7.8.7), encoded by SEEC0708_RS06040.
- acyl carrier protein + H2O => apoprotein + H+ + Pantetheine 4-phosphate in the cytosol. [acyl-carrier-protein] phosphodiesterase (EC 3.1.4.14), encoded by SEEC0708_RS17310.

Genes: SEEC0708_RS21570, SEEC0708_RS06040, SEEC0708_RS17310, 321314.9.385_12.peg, 321314.9.3065.peg, 321314.9.756.peg, 321314.9.429.peg, 321314.9.428.peg, 321314.9.4638_7.peg, 321314.9.4226.peg, SEEC0708_RS00575, 321314.9.4221_15.peg